Cardiolipin Biosynthesis CL(15:0/16:1(9Z)/18:3(9Z,12Z,15Z)/20:1(11Z)) (SMP0097912, PW098935)

Organism: Drosophila melanogaster
Category: Metabolite Pathway / Metabolic

Description:
Cardiolipin (CL) is an important component of the inner mitochondrial membrane where it constitutes about 20% of the total lipid composition. It is essential for the optimal function of numerous enzymes that are involved in mitochondrial energy metabolism (Wikipedia). Cardiolipin biosynthesis occurs mainly in the mitochondria, but there also exists an alternative synthesis route for CDP-diacylglycerol that takes place in the endoplasmic reticulum. This second route may supplement this pathway. All membrane-localized enzymes are coloured dark green in the image. First, dihydroxyacetone phosphate (or glycerone phosphate) from glycolysis is used by the cytosolic enzyme glycerol-3-phosphate dehydrogenase [NAD(+)] to synthesize sn-glycerol 3-phosphate. Second, the mitochondrial outer membrane enzyme glycerol-3-phosphate acyltransferase esterifies an acyl-group to the sn-1 position of sn-glycerol 3-phosphate to form 1-acyl-sn-glycerol 3-phosphate (lysophosphatidic acid or LPA). Third, the enzyme 1-acyl-sn-glycerol-3-phosphate acyltransferase converts LPA into phosphatidic acid (PA or 1,2-diacyl-sn-glycerol 3-phosphate) by esterifying an acyl-group to the sn-2 position of the glycerol backbone. PA is then transferred to the inner mitochondrial membrane to continue cardiolipin synthesis. Fourth, magnesium-dependent phosphatidate cytidylyltransferase catalyzes the conversion of PA into CDP-diacylglycerol. Fifth, CDP-diacylglycerol--glycerol-3-phosphate 3-phosphatidyltransferase synthesizes phosphatidylglycerophosphate (PGP). Sixth, phosphatidylglycerophosphatase and protein-tyrosine phosphatase dephosphorylates PGP to form phosphatidylglycerol (PG). Last, cardiolipin synthase catalyzes the synthesis of cardiolipin by transferring a phosphatidyl group from a second CDP-diacylglycerol to PG. It requires a divalent metal cation cofactor.

Proteins:
Phosphatidate cytidylyltransferase (CdsA-RA, B6IDT4); BcDNA.GH07066 (mino, Q9Y137); 1-acyl-sn-glycerol-3-phosphate acyltransferase (Agpat1, Q9VYJ4); Glycerol-3-phosphate dehydrogenase [NAD(+)], cytoplasmic (Gpdh, Q9VML0); CDP-diacylglycerol--glycerol-3-phosphate 3-phosphatidyltransferase (PL D, Q9VE36); Phosphatidylglycerophosphatase and protein-tyrosine phosphatase 1 (PTPMT1, Q9VCI6); Probable cardiolipin synthase (CMP-forming) (CLS, Q9VBN4)

Metabolites:
CDP-DG(15:0/16:1(9Z)); CDP-DG(18:3(9Z,12Z,15Z)/20:1(11Z)); CL(15:0/16:1(9Z)/18:3(9Z,12Z,15Z)/20:1(11Z)); Coenzyme A; Cytidine monophosphate; Cytidine triphosphate; Dihydroxyacetone phosphate; Glycerol 3-phosphate; Hydrogen Ion; LPA(15:0/0:0); NAD; NADH; PA(15:0/16:1(9Z)); PG(15:0/16:1(9Z)); PGP(15:0/16:1(9Z)); Palmitoleyl-CoA; Pentadecanoyl-CoA; Phosphate; Pyrophosphate; Water

Steps:
1. NADH + Dihydroxyacetone phosphate + Hydrogen Ion => NAD + Glycerol 3-phosphate; catalyst: Glycerol-3-phosphate dehydrogenase [NAD(+)], cytoplasmic (Gpdh)
2. Pentadecanoyl-CoA + Glycerol 3-phosphate => Coenzyme A + LPA(15:0/0:0); catalyst: BcDNA.GH07066 (mino)
3. LPA(15:0/0:0) + Palmitoleyl-CoA => Coenzyme A + PA(15:0/16:1(9Z)); catalyst: 1-acyl-sn-glycerol-3-phosphate acyltransferase (Agpat1)
4. Transport: PA(15:0/16:1(9Z)) [Mitochondrial Outer Membrane] => PA(15:0/16:1(9Z)) [Mitochondrial Inner Membrane]
5. Cytidine triphosphate + PA(15:0/16:1(9Z)) => CDP-DG(15:0/16:1(9Z)) + Pyrophosphate; catalyst: Phosphatidate cytidylyltransferase (CdsA-RA); EC 2.7.7.41
6. CDP-DG(15:0/16:1(9Z)) + Glycerol 3-phosphate => Cytidine monophosphate + PGP(15:0/16:1(9Z)); catalyst: CDP-diacylglycerol--glycerol-3-phosphate 3-phosphatidyltransferase (PL D); EC 2.7.8.5
7. Water + PGP(15:0/16:1(9Z)) => PG(15:0/16:1(9Z)) + Phosphate; catalyst: Phosphatidylglycerophosphatase and protein-tyrosine phosphatase 1 (PTPMT1)
8. CDP-DG(18:3(9Z,12Z,15Z)/20:1(11Z)) + PG(15:0/16:1(9Z)) => Cytidine monophosphate + CL(15:0/16:1(9Z)/18:3(9Z,12Z,15Z)/20:1(11Z)); catalyst: Probable cardiolipin synthase (CMP-forming) (CLS)

Linked pathways:
Glycolysis via Dihydroxyacetone phosphate

References:
PMID 21676256, PMID 22409430, PMID 21985965, PMID 10731132, PMID 12537568, PMID 12537572